A KEGG organism pathway
Organism: Methanolobus psychrophilus (Prokaryotes > Archaea > Methanobacteriota > Methanolobus)
Genes are placed on KEGG's reference pathway by orthology. The organism may not use every step.

[Reaction sequence 1]
1. 2-Oxoglutarate + Acetyl-CoA => (R)-2-Hydroxybutane-1,2,4-tricarboxylate. Acetyl-CoA + H2O + 2-Oxoglutarate <=> (R)-2-Hydroxybutane-1,2,4-tricarboxylate + CoA (R00271, EC 2.3.3.14). Catalysed by methanogen homocitrate synthase: Mpsy_2899.
2. (R)-2-Hydroxybutane-1,2,4-tricarboxylate => (Z)-But-1-ene-1,2,4-tricarboxylate. (R)-2-Hydroxybutane-1,2,4-tricarboxylate <=> (Z)-But-1-ene-1,2,4-tricarboxylate + H2O (R03444, EC 4.2.1.114). Catalysed by methanogen homoaconitase large subunit: Mpsy_2821; methanogen homoaconitase small subunit: Mpsy_2354.
3. (Z)-But-1-ene-1,2,4-tricarboxylate => Homoisocitrate. Homoisocitrate <=> (Z)-But-1-ene-1,2,4-tricarboxylate + H2O (R04371, EC 4.2.1.114). Catalysed by methanogen homoaconitase large subunit: Mpsy_2821; methanogen homoaconitase small subunit: Mpsy_2354.
Alternative to steps 2-3: (R)-2-Hydroxybutane-1,2,4-tricarboxylate <=> Homoisocitrate (R09720, EC 4.2.1.114). Catalysed by methanogen homoaconitase large subunit: Mpsy_2821; methanogen homoaconitase small subunit: Mpsy_2354.
4. Homoisocitrate => 2-Oxoadipate. Homoisocitrate + NAD+ <=> 2-Oxoadipate + CO2 + NADH + H+ (R01934, EC 1.1.1.87). Catalysed by methanogen homoisocitrate dehydrogenase: Mpsy_2352.
5. 2-Oxoadipate + Acetyl-CoA => (R)-(Homo)2-citrate. 2-Oxoadipate + Acetyl-CoA + H2O <=> (R)-(Homo)2-citrate + CoA (R08331, EC 2.3.3.-). Catalysed by methanogen homocitrate synthase: Mpsy_2899.
6. (R)-(Homo)2-citrate => cis-(Homo)2-aconitate. (R)-(Homo)2-citrate <=> cis-(Homo)2-aconitate + H2O (R10392, EC 4.2.1.114). Catalysed by methanogen homoaconitase large subunit: Mpsy_2821; methanogen homoaconitase small subunit: Mpsy_2354.
7. cis-(Homo)2-aconitate => (-)-threo-Iso(homo)2-citrate. cis-(Homo)2-aconitate + H2O <=> (-)-threo-Iso(homo)2-citrate (R10393, EC 4.2.1.114). Catalysed by methanogen homoaconitase large subunit: Mpsy_2821; methanogen homoaconitase small subunit: Mpsy_2354.
Alternative to steps 6-7: (R)-(Homo)2-citrate <=> (-)-threo-Iso(homo)2-citrate (R10391, EC 4.2.1.114). Catalysed by methanogen homoaconitase large subunit: Mpsy_2821; methanogen homoaconitase small subunit: Mpsy_2354.
8. (-)-threo-Iso(homo)2-citrate => 2-Oxopimelate. (-)-threo-Iso(homo)2-citrate + NAD+ <=> 2-Oxopimelate + CO2 + NADH + H+ (R08214, EC 1.1.1.-). Catalysed by methanogen homoisocitrate dehydrogenase: Mpsy_2352.
9. 2-Oxopimelate + Acetyl-CoA => (R)-(Homo)3-citrate. 2-Oxopimelate + Acetyl-CoA + H2O <=> (R)-(Homo)3-citrate + CoA (R08332, EC 2.3.3.-). Catalysed by methanogen homocitrate synthase: Mpsy_2899.
10. (R)-(Homo)3-citrate => cis-(Homo)3-aconitate. (R)-(Homo)3-citrate <=> cis-(Homo)3-aconitate + H2O (R10395, EC 4.2.1.114). Catalysed by methanogen homoaconitase large subunit: Mpsy_2821; methanogen homoaconitase small subunit: Mpsy_2354.
11. cis-(Homo)3-aconitate => (-)-threo-Iso(homo)3-citrate. cis-(Homo)3-aconitate + H2O <=> (-)-threo-Iso(homo)3-citrate (R10396, EC 4.2.1.114). Catalysed by methanogen homoaconitase large subunit: Mpsy_2821; methanogen homoaconitase small subunit: Mpsy_2354.
Alternative to steps 10-11: (R)-(Homo)3-citrate <=> (-)-threo-Iso(homo)3-citrate (R10394, EC 4.2.1.114). Catalysed by methanogen homoaconitase large subunit: Mpsy_2821; methanogen homoaconitase small subunit: Mpsy_2354.
12. (-)-threo-Iso(homo)3-citrate => 2-Oxosuberate. (-)-threo-Iso(homo)3-citrate + NAD+ <=> 2-Oxosuberate + CO2 + NADH + H+ (R08215, EC 1.1.1.-). Catalysed by methanogen homoisocitrate dehydrogenase: Mpsy_2352.

[Reaction sequence 2]
1. L-Glutamine => Carbamoyl phosphate. 2 ATP + L-Glutamine + HCO3- + H2O <=> 2 ADP + Orthophosphate + L-Glutamate + Carbamoyl phosphate (R00575, EC 6.3.5.5). Catalysed by carbamoyl-phosphate synthase large subunit: Mpsy_2361, carB (Mpsy_2934); carbamoyl-phosphate synthase small subunit: Mpsy_2935.
2. Carbamoyl phosphate => N-Carbamoyl-L-aspartate. Carbamoyl phosphate + L-Aspartate <=> Orthophosphate + N-Carbamoyl-L-aspartate (R01397, EC 2.1.3.2). Catalysed by aspartate carbamoyltransferase catalytic subunit: pyrB (Mpsy_1397); aspartate carbamoyltransferase regulatory subunit: Mpsy_1398.
3. N-Carbamoyl-L-aspartate => (S)-Dihydroorotate. (S)-Dihydroorotate + H2O <=> N-Carbamoyl-L-aspartate (R01993, EC 3.5.2.3). Catalysed by dihydroorotase: Mpsy_1478.
4. (S)-Dihydroorotate => Orotate. (S)-Dihydroorotate + NAD+ <=> Orotate + H+ + NADH (R01869, EC 1.3.1.14). Catalysed by dihydroorotate dehydrogenase electron transfer subunit: Mpsy_2485; dihydroorotate dehydrogenase (NAD+) catalytic subunit: Mpsy_2486.
5. Orotate + 5-Phospho-alpha-D-ribose 1-diphosphate => Orotidine 5'-phosphate. Orotidine 5'-phosphate + Diphosphate <=> Orotate + 5-Phospho-alpha-D-ribose 1-diphosphate (R01870, EC 2.4.2.10). Catalysed by orotate phosphoribosyltransferase: Mpsy_1081.
6. Orotidine 5'-phosphate => UMP. Orotidine 5'-phosphate <=> UMP + CO2 (R00965, EC 4.1.1.23). Catalysed by orotidine-5'-phosphate decarboxylase: Mpsy_0916.

[Reaction sequence 3]
1. 5-Amino-6-(1-D-ribitylamino)uracil => 5-Amino-5-(4-hydroxybenzyl)-6-(D-ribitylimino)-5,6-dihydrouracil. 5-Amino-6-(1-D-ribitylamino)uracil + L-Tyrosine + S-Adenosyl-L-methionine <=> 5-Amino-5-(4-hydroxybenzyl)-6-(D-ribitylimino)-5,6-dihydrouracil + Iminoglycine + L-Methionine + 5'-Deoxyadenosine (R12161, EC 2.5.1.147). Catalysed by 5-amino-6-(D-ribitylamino)uracil---L-tyrosine 4-hydroxyphenyl transferase: Mpsy_2557, Mpsy_2558.
2. 5-Amino-5-(4-hydroxybenzyl)-6-(D-ribitylimino)-5,6-dihydrouracil => 7,8-Didemethyl-8-hydroxy-5-deazariboflavin. 5-Amino-5-(4-hydroxybenzyl)-6-(D-ribitylimino)-5,6-dihydrouracil + S-Adenosyl-L-methionine <=> 7,8-Didemethyl-8-hydroxy-5-deazariboflavin + Ammonia + L-Methionine + 5'-Deoxyadenosine (R12162, EC 4.3.1.32). Catalysed by 7,8-didemethyl-8-hydroxy-5-deazariboflavin synthase: cofG (Mpsy_2559).
3. New starting compound: (2S)-2-Phospholactate => (2S)-Lactyl-2-diphospho-5'-guanosine. (2S)-2-Phospholactate + GTP <=> (2S)-Lactyl-2-diphospho-5'-guanosine + Diphosphate (R09397, EC 2.7.7.68). Catalysed by 2-phospho-L-lactate/phosphoenolpyruvate guanylyltransferase: Mpsy_2556.
4. (2S)-Lactyl-2-diphospho-5'-guanosine + 7,8-Didemethyl-8-hydroxy-5-deazariboflavin => Coenzyme F420-0. 7,8-Didemethyl-8-hydroxy-5-deazariboflavin + (2S)-Lactyl-2-diphospho-5'-guanosine <=> Coenzyme F420-0 + GMP (R09398, EC 2.7.8.28). Catalysed by LPPG:FO 2-phospho-L-lactate transferase: Mpsy_2105.
5. Coenzyme F420-0 => Coenzyme F420-1. Coenzyme F420-0 + GTP + L-Glutamate <=> Coenzyme F420-1 + GDP + Orthophosphate (R09399, EC 6.3.2.31). Catalysed by coenzyme F420-0:L-glutamate ligase / coenzyme F420-1:gamma-L-glutamate ligase: Mpsy_2175.
6. Coenzyme F420-1 => Coenzyme F420. Coenzyme F420-1 + GTP + L-Glutamate <=> Coenzyme F420 + GDP + Orthophosphate (R09400, EC 6.3.2.34). Catalysed by coenzyme F420-0:L-glutamate ligase / coenzyme F420-1:gamma-L-glutamate ligase: Mpsy_2175.

[Reaction sequence 4]
1. D-Glyceraldehyde 3-phosphate => (5-Formylfuran-3-yl)methyl phosphate. (5-Formylfuran-3-yl)methyl phosphate + Orthophosphate + 2 H2O <=> 2 D-Glyceraldehyde 3-phosphate (R10935, EC 4.2.3.153). Catalysed by (5-formylfuran-3-yl)methyl phosphate synthase: Mpsy_1294.
2. (5-Formylfuran-3-yl)methyl phosphate => [5-(Aminomethyl)furan-3-yl]methyl phosphate. (5-Formylfuran-3-yl)methyl phosphate + L-Alanine <=> [5-(Aminomethyl)furan-3-yl]methyl phosphate + Pyruvate (R11038, EC 2.6.1.108). Catalysed by (5-formylfuran-3-yl)methyl phosphate transaminase: Mpsy_0899.
3. [5-(Aminomethyl)furan-3-yl]methyl phosphate => [5-(Aminomethyl)furan-3-yl]methyl diphosphate. [5-(Aminomethyl)furan-3-yl]methyl phosphate + ATP <=> [5-(Aminomethyl)furan-3-yl]methyl diphosphate + ADP (R11039, EC 2.7.4.31). Catalysed by 5-(aminomethyl)-3-furanmethanol phosphate kinase: Mpsy_2544.
4. New starting compound: L-Tyrosine => Tyramine. L-Tyrosine <=> Tyramine + CO2 (R00736, EC 4.1.1.25). Catalysed by tyrosine decarboxylase / aspartate 1-decarboxylase: Mpsy_1730.
5. Tyramine => gamma-Glutamyltyramine. ATP + Tyramine + L-Glutamate <=> ADP + Orthophosphate + gamma-Glutamyltyramine (R10902, EC 6.3.4.24). Catalysed by tyramine---L-glutamate ligase: Mpsy_2546.
6. [5-(Aminomethyl)furan-3-yl]methyl diphosphate + gamma-Glutamyltyramine => (4-{4-[2-(gamma-L-Glutamylamino)ethyl]phenoxymethyl}furan-2-yl)methanamine. [5-(Aminomethyl)furan-3-yl]methyl diphosphate + gamma-Glutamyltyramine <=> (4-{4-[2-(gamma-L-Glutamylamino)ethyl]phenoxymethyl}furan-2-yl)methanamine + Diphosphate (R11040, EC 2.5.1.131). Catalysed by (4-(4-[2-(gamma-L-glutamylamino)ethyl]phenoxymethyl)furan-2-yl)methanamine synthase: Mpsy_2545.

[Reaction sequence 5]
1. UMP <=> UDP. ATP + UMP <=> ADP + UDP (R00158, EC 2.7.4.22). Catalysed by uridylate kinase: pyrH (Mpsy_1927).
2. UDP <=> UTP. ATP + UDP <=> ADP + UTP (R00156, EC 2.7.4.6). Catalysed by nucleoside-diphosphate kinase: ndk (Mpsy_2860).
3. UTP => CTP. ATP + UTP + Ammonia <=> ADP + Orthophosphate + CTP (R00571, EC 6.3.4.2). Catalysed by CTP synthase: pyrG (Mpsy_2605). Alternatively: ATP + UTP + L-Glutamine + H2O <=> ADP + Orthophosphate + CTP + L-Glutamate (R00573, EC 6.3.4.2). Catalysed by CTP synthase: pyrG.
4. CTP <=> CDP. ATP + CDP <=> ADP + CTP (R00570, EC 2.7.4.6). Catalysed by nucleoside-diphosphate kinase: ndk.

[Reaction sequence 6]
1. GTP => (8S)-3',8-Cyclo-7,8-dihydroguanosine 5'-triphosphate. GTP + S-Adenosyl-L-methionine + Reduced acceptor <=> (8S)-3',8-Cyclo-7,8-dihydroguanosine 5'-triphosphate + 5'-Deoxyadenosine + L-Methionine + Acceptor (R09394, EC 4.1.99.22). Catalysed by GTP 3',8-cyclase: Mpsy_0101, moaA (Mpsy_2335).
2. (8S)-3',8-Cyclo-7,8-dihydroguanosine 5'-triphosphate => Precursor Z. (8S)-3',8-Cyclo-7,8-dihydroguanosine 5'-triphosphate + H2O <=> Precursor Z + Diphosphate (R11372, EC 4.6.1.17). Catalysed by cyclic pyranopterin monophosphate synthase: Mpsy_1615.
3. Precursor Z => Molybdopterin. Precursor Z + 2 Thiocarboxy-[sulfur-carrier protein] <=> Molybdopterin + 2 Sulfur-carrier protein (R09395, EC 2.8.1.12). Catalysed by molybdopterin synthase catalytic subunit: Mpsy_2744.
4. Molybdopterin => Adenylated molybdopterin. ATP + Molybdopterin <=> Diphosphate + Adenylated molybdopterin (R09726, EC 2.7.7.75). Catalysed by molybdopterin adenylyltransferase: Mpsy_2092.
5. Adenylated molybdopterin => Molybdoenzyme molybdenum cofactor. Adenylated molybdopterin + Molybdate <=> Molybdoenzyme molybdenum cofactor + AMP + H2O (R09735, EC 2.10.1.1). Catalysed by molybdopterin molybdotransferase: Mpsy_1551, Mpsy_2099.

[Reaction sequence 7]
1. IMP => N6-(1,2-Dicarboxyethyl)-AMP. GTP + IMP + L-Aspartate <=> GDP + Orthophosphate + N6-(1,2-Dicarboxyethyl)-AMP (R01135, EC 6.3.4.4). Catalysed by adenylosuccinate synthase: Mpsy_0498.
2. N6-(1,2-Dicarboxyethyl)-AMP => AMP. N6-(1,2-Dicarboxyethyl)-AMP <=> Fumarate + AMP (R01083, EC 4.3.2.2). Catalysed by adenylosuccinate lyase: Mpsy_1056.
3. AMP => ADP. ATP + AMP <=> 2 ADP (R00127, EC 2.7.4.3). Catalysed by adenylate kinase: adk (Mpsy_1122); adenylate kinase: Mpsy_2045.
4. ADP => ATP. ATP + NDP <=> ADP + Nucleoside triphosphate (R00331, EC 2.7.4.6). Catalysed by nucleoside-diphosphate kinase: ndk.

[Reaction sequence 8]
1. Sirohydrochlorin => Nickel-sirohydrochlorin. Sirohydrochlorin + Nickel(2+) <=> Nickel-sirohydrochlorin + 2 H+ (R11626, EC 4.99.1.11). Catalysed by sirohydrochlorin cobalto/nickelchelatase: Mpsy_2755.
2. Nickel-sirohydrochlorin => Nickel-sirohydrochlorin a,c-diamide. Nickel-sirohydrochlorin + 2 ATP + 2 L-Glutamine + 2 H2O <=> Nickel-sirohydrochlorin a,c-diamide + 2 ADP + 2 L-Glutamate + 2 Orthophosphate (R11627, EC 6.3.5.12). Catalysed by Ni-sirohydrochlorin a,c-diamide synthase: Mpsy_0957.
3. Nickel-sirohydrochlorin a,c-diamide => 15,17(3)-Seco-F430-17(3)-acid. ATP + Nickel-sirohydrochlorin a,c-diamide + 3 Reduced acceptor + H2O <=> ADP + Orthophosphate + 15,17(3)-Seco-F430-17(3)-acid + 3 Acceptor (R11628, EC 6.3.3.7). Catalysed by Ni-sirohydrochlorin a,c-diamide reductive cyclase subunit CfbC: Mpsy_0958; Ni-sirohydrochlorin a,c-diamide reductive cyclase subunit CfbD: Mpsy_0959.
4. 15,17(3)-Seco-F430-17(3)-acid => Coenzyme F430. 15,17(3)-Seco-F430-17(3)-acid + ATP <=> Coenzyme F430 + ADP + Orthophosphate (R11629, EC 6.4.1.9). Catalysed by coenzyme F430 synthetase: Mpsy_0961.

[Reaction sequence 9]
1. Siroheme => 12,18-Didecarboxysiroheme. Siroheme <=> 12,18-Didecarboxysiroheme + 2 CO2 (R12000, EC 4.1.1.111). Catalysed by siroheme decarboxylase: Mpsy_2493, Mpsy_2494.
2. 12,18-Didecarboxysiroheme <=> Fe-coproporphyrin III (R12001). Catalysed by Fe-coproporphyrin III synthase: Mpsy_2710.
3. Fe-coproporphyrin III => Heme. Fe-coproporphyrin III + 2 S-Adenosyl-L-methionine <=> Heme + 2 CO2 + 2 5'-Deoxyadenosine + 2 L-Methionine (R12002, EC 1.3.98.6). Catalysed by AdoMet-dependent heme synthase: Mpsy_2495.

[Reaction sequence 10 (genes listed for only part of it)]
1. Uroporphyrinogen III => Precorrin 2. 2 S-Adenosyl-L-methionine + Uroporphyrinogen III <=> 2 S-Adenosyl-L-homocysteine + Precorrin 2 (R03194, EC 2.1.1.107). Catalysed by uroporphyrin-III C-methyltransferase: Mpsy_2708.
2. Precorrin 2 => Sirohydrochlorin. Precorrin 2 + NAD+ <=> Sirohydrochlorin + NADH + H+ (R03947, EC 1.3.1.76). Catalysed by precorrin-2 dehydrogenase: Mpsy_2491.
3. Sirohydrochlorin => Cobalt-sirohydrochlorin. Sirohydrochlorin + Cobalt ion <=> Cobalt-sirohydrochlorin + 2 H+ (R05807, EC 4.99.1.3). Catalysed by sirohydrochlorin cobalto/nickelchelatase: Mpsy_2755.
4. Cobalt-sirohydrochlorin => Cobalt-factor III. Cobalt-sirohydrochlorin + S-Adenosyl-L-methionine <=> Cobalt-factor III + S-Adenosyl-L-homocysteine (R05808, EC 2.1.1.151). Catalysed by precorrin-2/cobalt-factor-2 C20-methyltransferase: Mpsy_2056.
5. Cobalt-factor III => Cobalt-precorrin 4. S-Adenosyl-L-methionine + Cobalt-factor III + Reduced acceptor <=> S-Adenosyl-L-homocysteine + Cobalt-precorrin 4 + Acceptor (R11580, EC 2.1.1.272). Catalysed by precorrin-3B C17-methyltransferase / cobalt-factor III methyltransferase: Mpsy_2060.
6. Cobalt-precorrin 4 => Cobalt-precorrin 5A. Cobalt-precorrin 4 + S-Adenosyl-L-methionine <=> Cobalt-precorrin 5A + S-Adenosyl-L-homocysteine (R05810, EC 2.1.1.271). Catalysed by precorrin-4/cobalt-precorrin-4 C11-methyltransferase: Mpsy_2057.
7. Cobalt-precorrin 5A => Cobalt-precorrin 5B. Cobalt-precorrin 5A + H2O <=> Cobalt-precorrin 5B + Acetaldehyde (R07772, EC 3.7.1.12). Catalysed by cobalt-precorrin 5A hydrolase: Mpsy_2058, Mpsy_2059.
8. Cobalt-precorrin 5B => Cobalt-precorrin 6. Cobalt-precorrin 5B + S-Adenosyl-L-methionine <=> Cobalt-precorrin 6 + S-Adenosyl-L-homocysteine (R07773, EC 2.1.1.195). Catalysed by cobalt-precorrin-5B (C1)-methyltransferase: cbiD (Mpsy_1988).
9. Cobalt-precorrin 6 => Cobalt-dihydro-precorrin 6. Reaction R05812. No gene is listed for this step.
10. Cobalt-dihydro-precorrin 6 => Cobalt-precorrin 7. Cobalt-dihydro-precorrin 6 + S-Adenosyl-L-methionine <=> Cobalt-precorrin 7 + S-Adenosyl-L-homocysteine + CO2 (R07774, EC 2.1.1.196). Catalysed by cobalt-precorrin-6B (C15)-methyltransferase: Mpsy_2055.
11. Cobalt-precorrin 7 => Cobalt-precorrin 8. Cobalt-precorrin 7 + S-Adenosyl-L-methionine <=> Cobalt-precorrin 8 + S-Adenosyl-L-homocysteine (R07775, EC 2.1.1.289). Catalysed by cobalt-precorrin-7 (C5)-methyltransferase: cbiE (Mpsy_1989).
12. Cobalt-precorrin 8 <=> Cobyrinate (R05814, EC 5.4.99.60). Catalysed by precorrin-8X/cobalt-precorrin-8 methylmutase: Mpsy_2061.
13. Cobyrinate => Cob(II)yrinate a,c diamide. Cobyrinate + 2 L-Glutamine + 2 ATP + 2 H2O <=> Cob(II)yrinate a,c diamide + 2 L-Glutamate + 2 ADP + 2 Orthophosphate (R05815, EC 6.3.5.11). Catalysed by cobyrinic acid a,c-diamide synthase: Mpsy_2334.

[Reaction sequence 11 (genes listed for only part of it)]
1. L-Glutamyl-tRNA(Glu) => (S)-4-Amino-5-oxopentanoate. L-Glutamyl-tRNA(Glu) + NADPH + H+ <=> (S)-4-Amino-5-oxopentanoate + tRNA(Glu) + NADP+ (R04109, EC 1.2.1.70). Catalysed by glutamyl-tRNA reductase: hemA (Mpsy_2490).
2. (S)-4-Amino-5-oxopentanoate => 5-Aminolevulinate. 5-Aminolevulinate <=> (S)-4-Amino-5-oxopentanoate (R02272, EC 5.4.3.8). Catalysed by glutamate-1-semialdehyde 2,1-aminomutase: Mpsy_2488.
3. 5-Aminolevulinate => Porphobilinogen. 2 5-Aminolevulinate <=> Porphobilinogen + 2 H2O (R00036, EC 4.2.1.24). Catalysed by porphobilinogen synthase: Mpsy_2489.
4. Porphobilinogen => Hydroxymethylbilane. 4 Porphobilinogen + H2O <=> Hydroxymethylbilane + 4 Ammonia (R00084, EC 2.5.1.61). Catalysed by hydroxymethylbilane synthase: Mpsy_2487.
5. Hydroxymethylbilane => Uroporphyrinogen III. Hydroxymethylbilane <=> Uroporphyrinogen III + H2O (R03165, EC 4.2.1.75). Catalysed by uroporphyrinogen-III synthase: Mpsy_2535, hemD (Mpsy_2709).
6. Uroporphyrinogen III => Precorrin 2. Reaction R03194 (Mpsy_2708), as in step 1 of reaction sequence 10.
7. Precorrin 2 => Sirohydrochlorin. Reaction R03947 (Mpsy_2491), as in step 2 of reaction sequence 10.
8. Sirohydrochlorin => Siroheme. Reaction R02864. No gene is listed for this step.

[Reaction sequence 12 (genes listed for only part of it)]
1. Uroporphyrinogen III => Precorrin 2. Reaction R03194 (Mpsy_2708), as in step 1 of reaction sequence 10.
2. Precorrin 2 => Precorrin 3A. S-Adenosyl-L-methionine + Precorrin 2 <=> S-Adenosyl-L-homocysteine + Precorrin 3A + H+ (R03948, EC 2.1.1.130). Catalysed by precorrin-2/cobalt-factor-2 C20-methyltransferase: Mpsy_2056.
3. Precorrin 3A => Precorrin 3B. Reaction R05217. No gene is listed for this step.
4. Precorrin 3B => Precorrin 4. S-Adenosyl-L-methionine + Precorrin 3B <=> S-Adenosyl-L-homocysteine + Precorrin 4 (R05180, EC 2.1.1.131). Catalysed by precorrin-3B C17-methyltransferase / cobalt-factor III methyltransferase: Mpsy_2060.
5. Precorrin 4 => Precorrin 5. S-Adenosyl-L-methionine + Precorrin 4 <=> S-Adenosyl-L-homocysteine + Precorrin 5 (R05181, EC 2.1.1.133). Catalysed by precorrin-4/cobalt-precorrin-4 C11-methyltransferase: Mpsy_2057.
6. Precorrin 5 => Precorrin 6X. Reaction R05219. No gene is listed for this step.
7. Precorrin 6X => Precorrin 6Y. Reaction R05150. No gene is listed for this step.
8. Precorrin 6Y => Precorrin 8X. Reaction R05149. No gene is listed for this step.
9. Precorrin 8X <=> Hydrogenobyrinate (R05177, EC 5.4.99.61). Catalysed by precorrin-8X/cobalt-precorrin-8 methylmutase: Mpsy_2061.
10. Hydrogenobyrinate => Hydrogenobyrinate a,c diamide. Hydrogenobyrinate + 2 L-Glutamine + 2 ATP + 2 H2O <=> Hydrogenobyrinate a,c diamide + 2 Orthophosphate + 2 L-Glutamate + 2 ADP (R05224, EC 6.3.5.9). Catalysed by cobyrinic acid a,c-diamide synthase: Mpsy_2334.
11. Hydrogenobyrinate a,c diamide => Cob(II)yrinate a,c diamide. Hydrogenobyrinate a,c diamide + Cobalt ion + ATP + H2O <=> Cob(II)yrinate a,c diamide + Orthophosphate + ADP + H+ (R05227, EC 6.6.1.2). Catalysed by cobaltochelatase CobN: cobN (Mpsy_0980), Mpsy_0981.

[Reaction sequence 13 (genes listed for only part of it)]
1. Sulfur-carrier protein => Adenylyl-[sulfur-carrier protein]. Reaction R07459. No gene is listed for this step.
2. Adenylyl-[sulfur-carrier protein] => Thiocarboxy-[sulfur-carrier protein]. [Enzyme]-S-sulfanylcysteine + Adenylyl-[sulfur-carrier protein] + Reduced acceptor <=> AMP + Thiocarboxy-[sulfur-carrier protein] + [Enzyme]-cysteine + Acceptor (R07461, EC 2.8.1.4). Catalysed by tRNA uracil 4-sulfurtransferase: thiI (Mpsy_2384).
3. New starting compound: L-Tyrosine => Iminoglycine. Reaction R10246. No gene is listed for this step.
4. 1-Deoxy-D-xylulose 5-phosphate + Iminoglycine + Thiocarboxy-[sulfur-carrier protein] => 2-[(2R,5Z)-2-Carboxy-4-methylthiazol-5(2H)-ylidene]ethyl phosphate. Reaction R10247. No gene is listed for this step.
5. 2-[(2R,5Z)-2-Carboxy-4-methylthiazol-5(2H)-ylidene]ethyl phosphate => 2-(2-Carboxy-4-methylthiazol-5-yl)ethyl phosphate. Reaction R09977. No gene is listed for this step.
6. New starting compound: Aminoimidazole ribotide => 4-Amino-2-methyl-5-(phosphooxymethyl)pyrimidine. Aminoimidazole ribotide + S-Adenosyl-L-methionine <=> 4-Amino-2-methyl-5-(phosphooxymethyl)pyrimidine + 5'-Deoxyadenosine + L-Methionine + Formate + CO (R03472, EC 4.1.99.17). Catalysed by phosphomethylpyrimidine synthase: Mpsy_0761, Mpsy_1514, thiC (Mpsy_1815).
7. 4-Amino-2-methyl-5-(phosphooxymethyl)pyrimidine => 4-Amino-5-hydroxymethyl-2-methylpyrimidine diphosphate. ATP + 4-Amino-2-methyl-5-(phosphooxymethyl)pyrimidine <=> ADP + 4-Amino-5-hydroxymethyl-2-methylpyrimidine diphosphate (R04509, EC 2.7.4.7). Catalysed by hydroxymethylpyrimidine kinase / phosphomethylpyrimidine kinase / thiamine-phosphate diphosphorylase: Mpsy_2779.
8. 4-Amino-5-hydroxymethyl-2-methylpyrimidine diphosphate + 2-(2-Carboxy-4-methylthiazol-5-yl)ethyl phosphate => Thiamin monophosphate. 4-Amino-5-hydroxymethyl-2-methylpyrimidine diphosphate + 2-(2-Carboxy-4-methylthiazol-5-yl)ethyl phosphate <=> Thiamin monophosphate + Diphosphate + CO2 (R10712, EC 2.5.1.3). Catalysed by thiamine-phosphate pyrophosphorylase: thiE (Mpsy_2676); hydroxymethylpyrimidine kinase / phosphomethylpyrimidine kinase / thiamine-phosphate diphosphorylase: Mpsy_2779.
9. Thiamin monophosphate => Thiamin diphosphate. ATP + Thiamin monophosphate <=> ADP + Thiamin diphosphate (R00617, EC 2.7.4.16). Catalysed by thiamine-monophosphate kinase: Mpsy_2213.

[Reaction sequence 14 (genes listed for only part of it)]
1. L-Aspartate => Iminoaspartate. L-Aspartate + NAD+ <=> Iminoaspartate + NADH + H+ (R07410, EC 1.4.1.21). Catalysed by aspartate dehydrogenase: Mpsy_1281. Alternatively: L-Aspartate + NADP+ <=> Iminoaspartate + NADPH + H+ (R07407, EC 1.4.1.21). Catalysed by aspartate dehydrogenase: Mpsy_1281.
2. Iminoaspartate => Quinolinate. Quinolinate + 2 H2O + Orthophosphate <=> Iminoaspartate + Glycerone phosphate (R04292, EC 2.5.1.72). Catalysed by quinolinate synthase: Mpsy_1017, Mpsy_1282.
3. Quinolinate => Nicotinate D-ribonucleotide. Nicotinate D-ribonucleotide + Diphosphate + CO2 <=> Quinolinate + 5-Phospho-alpha-D-ribose 1-diphosphate (R03348, EC 2.4.2.19). Catalysed by nicotinate-nucleotide pyrophosphorylase (carboxylating): nadC (Mpsy_1280).
4. Nicotinate D-ribonucleotide => Deamino-NAD+. Reaction R03005. No gene is listed for this step.
5. Deamino-NAD+ => NAD+. ATP + Deamino-NAD+ + Ammonia <=> AMP + Diphosphate + NAD+ (R00189, EC 6.3.1.5). Catalysed by NAD+ synthase: Mpsy_1824.

[Reaction sequence 15 (genes listed for only part of it)]
1. GTP => 2,5-Diamino-6-(5-phospho-D-ribosylamino)pyrimidin-4(3H)-one. Reaction R00425. No gene is listed for this step.
2. 2,5-Diamino-6-(5-phospho-D-ribosylamino)pyrimidin-4(3H)-one => 2,5-Diamino-6-(5-phospho-D-ribitylamino)pyrimidin-4(3H)-one. 2,5-Diamino-6-(5-phospho-D-ribosylamino)pyrimidin-4(3H)-one + NADH + H+ <=> 2,5-Diamino-6-(5-phospho-D-ribitylamino)pyrimidin-4(3H)-one + NAD+ (R09375, EC 1.1.1.302). Catalysed by 2,5-diamino-6-(ribosylamino)-4(3H)-pyrimidinone 5'-phosphate reductase: Mpsy_2065. Alternatively: 2,5-Diamino-6-(5-phospho-D-ribosylamino)pyrimidin-4(3H)-one + NADPH + H+ <=> 2,5-Diamino-6-(5-phospho-D-ribitylamino)pyrimidin-4(3H)-one + NADP+ (R09376, EC 1.1.1.302). Catalysed by 2,5-diamino-6-(ribosylamino)-4(3H)-pyrimidinone 5'-phosphate reductase: Mpsy_2065.
3. 2,5-Diamino-6-(5-phospho-D-ribitylamino)pyrimidin-4(3H)-one => 5-Amino-6-(5'-phospho-D-ribitylamino)uracil. Reaction R09377. No gene is listed for this step.
4. 5-Amino-6-(5'-phospho-D-ribitylamino)uracil => 5-Amino-6-(1-D-ribitylamino)uracil. Reaction R07280. No gene is listed for this step.
5. New starting compound: D-Ribulose 5-phosphate => L-3,4-Dihydroxybutan-2-one 4-phosphate. D-Ribulose 5-phosphate <=> L-3,4-Dihydroxybutan-2-one 4-phosphate + Formate (R07281, EC 4.1.99.12). Catalysed by 3,4-dihydroxy 2-butanone 4-phosphate synthase: Mpsy_1945.
6. 5-Amino-6-(1-D-ribitylamino)uracil + L-3,4-Dihydroxybutan-2-one 4-phosphate => 6,7-Dimethyl-8-(D-ribityl)lumazine. 5-Amino-6-(1-D-ribitylamino)uracil + L-3,4-Dihydroxybutan-2-one 4-phosphate <=> 6,7-Dimethyl-8-(D-ribityl)lumazine + 2 H2O + Orthophosphate (R04457, EC 2.5.1.78). Catalysed by 6,7-dimethyl-8-ribityllumazine synthase: Mpsy_2917.
7. 6,7-Dimethyl-8-(D-ribityl)lumazine => Riboflavin. 2 6,7-Dimethyl-8-(D-ribityl)lumazine <=> Riboflavin + 5-Amino-6-(1-D-ribitylamino)uracil (R00066, EC 2.5.1.9). Catalysed by riboflavin synthase: ribC (Mpsy_2916).
8. Riboflavin => FMN. Reaction R00549. No gene is listed for this step.
9. FMN => FAD. Reaction R00161. No gene is listed for this step.

[Reaction sequence 16 (genes listed for only part of it)]
1. 3-Methyl-2-oxobutanoic acid => 2-Dehydropantoate. Reaction R01226. No gene is listed for this step.
2. 2-Dehydropantoate => (R)-Pantoate. Reaction R02472. No gene is listed for this step.
3. (R)-Pantoate => (R)-4-Phosphopantoate. ATP + (R)-Pantoate <=> ADP + (R)-4-Phosphopantoate (R09378, EC 2.7.1.169). Catalysed by pantoate kinase: Mpsy_1000.
4. (R)-4-Phosphopantoate => D-4'-Phosphopantothenate. ATP + (R)-4-Phosphopantoate + beta-Alanine <=> AMP + Diphosphate + D-4'-Phosphopantothenate (R09379, EC 6.3.2.36). Catalysed by 4-phosphopantoate---beta-alanine ligase: Mpsy_1001.
5. D-4'-Phosphopantothenate => (R)-4'-Phosphopantothenoyl-L-cysteine. CTP + D-4'-Phosphopantothenate + L-Cysteine <=> CMP + Diphosphate + (R)-4'-Phosphopantothenoyl-L-cysteine (R04231, EC 6.3.2.5). Catalysed by phosphopantothenoylcysteine decarboxylase / phosphopantothenate---cysteine ligase: Mpsy_0999.
6. (R)-4'-Phosphopantothenoyl-L-cysteine => Pantetheine 4'-phosphate. (R)-4'-Phosphopantothenoyl-L-cysteine <=> Pantetheine 4'-phosphate + CO2 (R03269, EC 4.1.1.36). Catalysed by phosphopantothenoylcysteine decarboxylase / phosphopantothenate---cysteine ligase: Mpsy_0999.
7. Pantetheine 4'-phosphate => Dephospho-CoA. ATP + Pantetheine 4'-phosphate <=> Diphosphate + Dephospho-CoA (R03035, EC 2.7.7.3). Catalysed by pantetheine-phosphate adenylyltransferase: Mpsy_1997.
8. Dephospho-CoA => CoA. GTP + Dephospho-CoA <=> GDP + CoA (R12608, EC 2.7.1.237). Catalysed by GTP-dependent dephospho-CoA kinase: Mpsy_0973.

[Reaction sequence 17 (genes listed for only part of it)]
1. Tetrahydrofolate => 5,10-Methylenetetrahydrofolate. 5,10-Methylenetetrahydrofolate + Glycine + H2O <=> Tetrahydrofolate + L-Serine (R00945, EC 2.1.2.1). Catalysed by glycine hydroxymethyltransferase: glyA (Mpsy_1820).
2. 5,10-Methylenetetrahydrofolate <=> 5,10-Methenyltetrahydrofolate. 5,10-Methylenetetrahydrofolate + NADP+ <=> 5,10-Methenyltetrahydrofolate + NADPH (R01220, EC 1.5.1.5). Catalysed by methylenetetrahydrofolate dehydrogenase (NADP+) / methenyltetrahydrofolate cyclohydrolase: Mpsy_1819.
3. 5,10-Methenyltetrahydrofolate <=> 10-Formyltetrahydrofolate. 5,10-Methenyltetrahydrofolate + H2O <=> 10-Formyltetrahydrofolate + H+ (R01655, EC 3.5.4.9). Catalysed by methylenetetrahydrofolate dehydrogenase (NADP+) / methenyltetrahydrofolate cyclohydrolase: Mpsy_1819.
4. 10-Formyltetrahydrofolate => Tetrahydrofolate. Reaction R00943. No gene is listed for this step.

[Further reactions]
L-Glutamate => L-Glutamyl-tRNA(Glu). tRNA(Glu) + L-Glutamate + ATP <=> L-Glutamyl-tRNA(Glu) + Diphosphate + AMP (R05578, EC 6.1.1.17). Catalysed by glutamyl-tRNA synthetase: gltX (Mpsy_2659).
4-Hydroxy-3-polyprenylbenzoate => 2-Polyprenylphenol. 2-Polyprenylphenol + CO2 <=> 4-Hydroxy-3-polyprenylbenzoate (R04985, EC 4.1.1.98). Catalysed by flavin prenyltransferase: Mpsy_2102.
Adenosyl cobyrinate a,c diamide => Adenosyl cobyrinate hexaamide. Adenosyl cobyrinate a,c diamide + 4 L-Glutamine + 4 ATP + 4 H2O <=> Adenosyl cobyrinate hexaamide + 4 L-Glutamate + 4 Orthophosphate + 4 ADP (R05225, EC 6.3.5.10). Catalysed by adenosylcobyric acid synthase: Mpsy_2054.
Adenosyl cobyrinate hexaamide => Adenosyl cobinamide. ATP + Adenosyl cobyrinate hexaamide + (R)-1-Aminopropan-2-ol <=> ADP + Orthophosphate + Adenosyl cobinamide (R07302, EC 6.3.1.10). Catalysed by adenosylcobinamide-phosphate synthase: cobD (Mpsy_3101).
Adenosyl cobyrinate hexaamide => Adenosyl cobinamide phosphate. Adenosyl cobyrinate hexaamide + D-1-Aminopropan-2-ol O-phosphate + ATP <=> Adenosyl cobinamide phosphate + ADP + Orthophosphate (R06529, EC 6.3.1.10). Catalysed by adenosylcobinamide-phosphate synthase: cobD.
Adenosine-GDP-cobinamide + alpha-Ribazole => Cobamide coenzyme. Cobamide coenzyme + GMP <=> Adenosine-GDP-cobinamide + alpha-Ribazole (R05223, EC 2.7.8.26). Catalysed by adenosylcobinamide-GDP ribazoletransferase: Mpsy_3103.
D-Mannose 1-phosphate => GDP-mannose. GTP + D-Mannose 1-phosphate <=> Diphosphate + GDP-mannose (R00885, EC 2.7.7.13). Catalysed by mannose-1-phosphate guanylyltransferase: Mpsy_2827.
6-(Hydroxymethyl)-7,8-dihydropterin => Dihydropteroate. 6-(Hydroxymethyl)-7,8-dihydropterin + 4-Aminobenzoate <=> Dihydropteroate + H2O (R03066, EC 2.5.1.15). Catalysed by dihydropteroate synthase: Mpsy_1818.
6-Hydroxymethyl-7,8-dihydropterin diphosphate => Dihydropteroate. 6-Hydroxymethyl-7,8-dihydropterin diphosphate + 4-Aminobenzoate <=> Diphosphate + Dihydropteroate (R03067, EC 2.5.1.15). Catalysed by dihydropteroate synthase: Mpsy_1818.
UDP-glucose => UDP-glucuronate. UDP-glucose + H2O + 2 NAD+ <=> UDP-glucuronate + 2 NADH + 2 H+ (R00286, EC 1.1.1.22). Catalysed by UDPglucose 6-dehydrogenase: Mpsy_1841.
3-Sulfopyruvate => Sulfoacetaldehyde. 3-Sulfopyruvate <=> Sulfoacetaldehyde + CO2 (R05774, EC 4.1.1.79). Catalysed by sulfopyruvate decarboxylase subunit alpha: Mpsy_2149; sulfopyruvate decarboxylase subunit beta: Mpsy_2150.
L-Valine <=> 3-Methyl-2-oxobutanoic acid. L-Valine + 2-Oxoglutarate <=> 3-Methyl-2-oxobutanoic acid + L-Glutamate (R01214, EC 2.6.1.42). Catalysed by branched-chain amino acid aminotransferase: Mpsy_1548.
L-Aspartate => beta-Alanine. L-Aspartate <=> beta-Alanine + CO2 (R00489, EC 4.1.1.11). Catalysed by tyrosine decarboxylase / aspartate 1-decarboxylase: Mpsy_1730.
D-Ribose 5-phosphate + D-Glyceraldehyde 3-phosphate + L-Glutamine => Pyridoxal phosphate. D-Ribose 5-phosphate + D-Glyceraldehyde 3-phosphate + L-Glutamine <=> Pyridoxal phosphate + L-Glutamate + 3 H2O + Orthophosphate (R10089, EC 4.3.3.6). Catalysed by pyridoxal 5'-phosphate synthase pdxS subunit: Mpsy_2853; pyridoxal 5'-phosphate synthase pdxT subunit: Mpsy_2854.
Phylloquinone => Phylloquinol. Phylloquinone + NADH + H+ <=> Phylloquinol + NAD+ (R03816, EC 1.6.5.2). Catalysed by NAD(P)H dehydrogenase (quinone): Mpsy_0036, Mpsy_2849; NAD(P)H dehydrogenase (quinone): Mpsy_1980.
7,8-Dihydroneopterin 3'-triphosphate => 6-Pyruvoyltetrahydropterin. 7,8-Dihydroneopterin 3'-triphosphate <=> 6-Pyruvoyltetrahydropterin + Triphosphate (R04286, EC 4.2.3.12). Catalysed by 6-pyruvoyltetrahydropterin/6-carboxytetrahydropterin synthase: Mpsy_2620.
4-Methyl-5-(2-phosphooxyethyl)thiazole + 4-Amino-5-hydroxymethyl-2-methylpyrimidine diphosphate => Thiamin monophosphate. 4-Amino-5-hydroxymethyl-2-methylpyrimidine diphosphate + 4-Methyl-5-(2-phosphooxyethyl)thiazole <=> Diphosphate + Thiamin monophosphate (R03223, EC 2.5.1.3). Catalysed by thiamine-phosphate pyrophosphorylase: thiE; hydroxymethylpyrimidine kinase / phosphomethylpyrimidine kinase / thiamine-phosphate diphosphorylase: Mpsy_2779.
Menaquinone => Menaquinol. Menaquinone + H+ + NADH <=> Menaquinol + NAD+ (R02964, EC 1.6.5.2). Catalysed by NAD(P)H dehydrogenase (quinone): Mpsy_0036, Mpsy_2849; NAD(P)H dehydrogenase (quinone): Mpsy_1980.
NAD+ => NADP+. ATP + NAD+ <=> ADP + NADP+ (R00104, EC 2.7.1.23). Catalysed by NAD+ kinase: Mpsy_2900.
6-Hydroxymethyl-7,8-dihydropterin diphosphate => N-[(7,8-Dihydropterin-6-yl)methyl]-4-(beta-D-ribofuranosyl)aniline 5'-phosphate. 6-Hydroxymethyl-7,8-dihydropterin diphosphate + 4-(beta-D-Ribofuranosyl)aniline 5'-phosphate <=> N-[(7,8-Dihydropterin-6-yl)methyl]-4-(beta-D-ribofuranosyl)aniline 5'-phosphate + Diphosphate (R10339, EC 2.5.1.105). Catalysed by 7,8-dihydropterin-6-yl-methyl-4-(beta-D-ribofuranosyl)aminobenzene 5'-phosphate synthase: Mpsy_0770.
UDP-glucuronate <=> UDP-D-galacturonate (R01385, EC 5.1.3.6). Catalysed by UDP-glucuronate 4-epimerase: Mpsy_2511.
4-Amino-5-hydroxymethyl-2-methylpyrimidine => 4-Amino-2-methyl-5-(phosphooxymethyl)pyrimidine. ATP + 4-Amino-5-hydroxymethyl-2-methylpyrimidine <=> ADP + 4-Amino-2-methyl-5-(phosphooxymethyl)pyrimidine (R03471, EC 2.7.1.49). Catalysed by hydroxymethylpyrimidine kinase / phosphomethylpyrimidine kinase / thiamine-phosphate diphosphorylase: Mpsy_2779.
5-(2-Hydroxyethyl)-4-methylthiazole => 4-Methyl-5-(2-phosphooxyethyl)thiazole. ATP + 5-(2-Hydroxyethyl)-4-methylthiazole <=> ADP + 4-Methyl-5-(2-phosphooxyethyl)thiazole (R04448, EC 2.7.1.50). Catalysed by hydroxyethylthiazole kinase: thiM (Mpsy_2675).
L-Methionine => S-Adenosyl-L-methionine. Orthophosphate + Diphosphate + S-Adenosyl-L-methionine <=> ATP + L-Methionine + H2O (R00177, EC 2.5.1.6). Catalysed by S-adenosylmethionine synthetase: Mpsy_1284, Mpsy_1894.
Nicotinate => Nicotinate D-ribonucleotide. Nicotinate D-ribonucleotide + Diphosphate + ADP + Orthophosphate <=> Nicotinate + 5-Phospho-alpha-D-ribose 1-diphosphate + ATP + H2O + H+ (R01724, EC 6.3.4.21). Catalysed by nicotinate phosphoribosyltransferase: pncB (Mpsy_3044).
5,6,7,8-Tetrahydromethanopterin => Tetrahydrosarcinapterin. ATP + 5,6,7,8-Tetrahydromethanopterin + L-Glutamate <=> ADP + Orthophosphate + Tetrahydrosarcinapterin (R09594, EC 6.3.2.33). Catalysed by tetrahydromethanopterin:alpha-L-glutamate ligase: Mpsy_2609.
L-Cysteine => [Enzyme]-S-sulfanylcysteine. [Enzyme]-cysteine + L-Cysteine <=> [Enzyme]-S-sulfanylcysteine + L-Alanine (R07460, EC 2.8.1.7). Catalysed by cysteine desulfurase: Mpsy_0210, Mpsy_2007.

The pathway described above: Biosynthesis of cofactors - Methanolobus psychrophilus
KEGG pathway mpy01240
Class: Pathway map

[Modules complete in this genome]
Adenine ribonucleotide biosynthesis, IMP => ADP,ATP (M00049)
De novo pyrimidine biosynthesis, glutamine (+ PRPP) => UMP (M00051)
Pyrimidine ribonucleotide biosynthesis, UMP => UDP/UTP,CDP/CTP (M00052)
F420 biosynthesis, archaea (M00378)
2-Oxocarboxylic acid chain extension, 2-oxoglutarate => 2-oxoadipate => 2-oxopimelate => 2-oxosuberate (M00608)
Heme biosynthesis, archaea, siroheme => heme (M00847)
Coenzyme F430 biosynthesis, sirohydrochlorin => coenzyme F430 (M00836)
Molybdenum cofactor biosynthesis, GTP => molybdenum cofactor (M00880)
Pyridoxal phosphate biosynthesis, R5P + glyceraldehyde-3P + glutamine => pyridoxal-P (M00916)
Methanofuran biosynthesis (M00935)
